Synthesis and degradation of ketone bodies in Methylocystis bryophila
Subsystem of mbry_add_from_modelseed_5 (xinlia/BuildGEM), a genome-scale metabolic model of Methylocystis bryophila. It holds 3 reactions.
The model file names no subsystems; reactions are grouped by the subsystem or pathway that their identifiers have in BiGG, VMH, KEGG or MetaCyc, so a group may be only a fragment of its pathway.

- HMG-CoA => Acetoacetate + Acetyl-CoA in the cytosol. (S)-3-hydroxy-3-methylglutaryl-CoA acetoacetate-lyase (acetyl-CoA-forming) (EC 4.1.3.4), no gene assigned.
- (R)-3-Hydroxybutanoate + NAD <=> NADH + H+ + Acetoacetate in the cytosol. (R)-3-Hydroxybutanoate:NAD+ oxidoreductase (EC 1.1.1.30), no gene assigned.
- H+ + Acetoacetate => Acetone + CO2 in the cytosol. Acetoacetate carboxy-lyase (acetone-forming) (EC 4.1.1.4), no gene assigned.